# De Novo Triacylglycerol Biosynthesis TG(22:5(4Z,7Z,10Z,13Z,16Z)/18:2(9Z,12Z)/18:4(6Z,9Z,12Z,15Z)) (SMP0025543, PW026418)

Organism: Homo sapiens
Category: Metabolic

## Description
A triglyceride (TG, triacylglycerol, TAG, or triacylglyceride) is an ester derived from glycerol and three fatty acids. Triglycerides are the main constituents of body fat in humans and other animals, as well as vegetable fat. They are also present in the blood to enable the bidirectional transference of adipose fat and blood glucose from the liver, and are a major component of human skin oils. (Wikipedia) De novo biosynthesis of triglycerides is also known as the phosphatidic acid pathway, and it is mainly associated with the liver and adipose tissue. All membrane-localized enzymes are coloured dark green in the image. First, dihydroxyacetone phosphate (or glycerone phosphate) from glycolysis is used by the cytosolic enzyme glycerol-3-phosphate dehydrogenase [NAD(+)] to synthesize sn-glycerol 3-phosphate. Second, the mitochondrial outer membrane enzyme glycerol-3-phosphate acyltransferase esterifies an acyl-group to the sn-1 position of sn-glycerol 3-phosphate to form 1-acyl-sn-glycerol 3-phosphate (lysophosphatidic acid or LPA). The next three steps are localized to the endoplasmic reticulum membrane. The enzyme 1-acyl-sn-glycerol-3-phosphate acyltransferase converts LPA into phosphatidic acid (1,2-diacyl-sn-glycerol 3-phosphate) by esterifying an acyl-group to the sn-2 position of the glycerol backbone. Next, magnesium-dependent phosphatidate phosphatase catalyzes the conversion of phosphatidic acid into diacylglycerol. Last, the enzyme diacylglycerol O-acyltransferase synthesizes triacylglycerol from diacylglycerol and a fatty acyl-CoA.

## Reactions and transport
1. NADH + Dihydroxyacetone phosphate + Hydrogen Ion => NAD + Glycerol 3-phosphate; enzyme: Glycerol-3-phosphate dehydrogenase [NAD(+)], cytoplasmic (GPD1)
2. Osbondoyl-CoA + Glycerol 3-phosphate => Coenzyme A + LPA(22:5(4Z,7Z,10Z,13Z,16Z)/0:0); enzyme: Glycerol-3-phosphate acyltransferase 1, mitochondrial (GPAM)
3. Linoleoyl-CoA + LPA(22:5(4Z,7Z,10Z,13Z,16Z)/0:0) => Coenzyme A + PA(22:5(4Z,7Z,10Z,13Z,16Z)/18:2(9Z,12Z)); enzyme: 1-acyl-sn-glycerol-3-phosphate acyltransferase alpha (AGPAT1)
4. PA(22:5(4Z,7Z,10Z,13Z,16Z)/18:2(9Z,12Z)) + Water => DG(22:5(4Z,7Z,10Z,13Z,16Z)/18:2(9Z,12Z)/0:0) + Phosphate; enzyme: Phosphatidate phosphatase LPIN1 (LPIN1)
5. DG(22:5(4Z,7Z,10Z,13Z,16Z)/18:2(9Z,12Z)/0:0) + Stearidonoyl-CoA => Coenzyme A + TG(22:5(4Z,7Z,10Z,13Z,16Z)/18:2(9Z,12Z)/18:4(6Z,9Z,12Z,15Z)); enzyme: Diacylglycerol O-acyltransferase 1 (DGAT1)

## Linked pathways
Glycolysis via Dihydroxyacetone phosphate

## Proteins
Glycerol-3-phosphate acyltransferase 1, mitochondrial (GPAM, Q9HCL2); Glycerol-3-phosphate dehydrogenase [NAD(+)], cytoplasmic (GPD1, P21695); 1-acyl-sn-glycerol-3-phosphate acyltransferase alpha (AGPAT1, Q99943); Diacylglycerol O-acyltransferase 1 (DGAT1, O75907); Phosphatidate phosphatase LPIN1 (LPIN1, Q14693)

## Metabolites
Coenzyme A; DG(22:5(4Z,7Z,10Z,13Z,16Z)/18:2(9Z,12Z)/0:0); Dihydroxyacetone phosphate; Glycerol 3-phosphate; Hydrogen Ion; LPA(22:5(4Z,7Z,10Z,13Z,16Z)/0:0); Linoleoyl-CoA; NAD; NADH; Osbondoyl-CoA; PA(22:5(4Z,7Z,10Z,13Z,16Z)/18:2(9Z,12Z)); Phosphate; Stearidonoyl-CoA; TG(22:5(4Z,7Z,10Z,13Z,16Z)/18:2(9Z,12Z)/18:4(6Z,9Z,12Z,15Z)); Water

## References
PMID 18238778, PMID 21873652, PMID 16214399, PMID 8944226, PMID 24549054, PMID 7772607, PMID 14702039, PMID 17974005